Caprolactam degradation in Bacillus halodurans (strain ATCC BAA-125 / DSM 18197 / FERM 7344 / JCM 9153 / C-125)
Subsystem of Path2Models BMID000000140365, a genome-scale metabolic model of Bacillus halodurans (strain ATCC BAA-125 / DSM 18197 / FERM 7344 / JCM 9153 / C-125). It holds 2 reactions and 5 genes.
The model assigns no subsystems; reactions are grouped by the KEGG pathway of their KEGG reaction, so a group may be only a fragment of its pathway. Arrows are two-way because the pipeline did not curate directions.

- H(+) + NADH(2-) + 3-oxoadipyl-CoA(5-) <-> 3-hydroxyadipyl-CoA + NAD(+) in the intracellular. (S)-3-hydroxyacyl-CoA:NAD+ oxidoreductase (EC 1.1.1.157, 1.1.1.35), encoded by BH0204 or BH1995 or BH3800 or MetaCyc_GJC5_3589_MONOMER. KEGG R06941.
- H(+) + NADH(2-) + cyclohexanone <-> cyclohexanol + NAD(+) in the intracellular. cyclohexanol:NAD+ oxidoreductase (EC 1.1.1.1, 1.1.1.163, 1.1.1.243, 1.1.1.245, 1.1.1.90), encoded by BH2011. KEGG R02229.

Genes: BH0204, BH1995, BH3800, MetaCyc_GJC5_3589_MONOMER, BH2011